Pathway: Glycolysis / Gluconeogenesis - Shigella flexneri 8401 (serotype 5b)
KEGG pathway sfv00010
Organism: Shigella flexneri 8401 (serotype 5b) (Prokaryotes > Bacteria > Enterobacteria > Shigella)
The steps and any description are KEGG's general ones. This genome's genes are matched to them by orthology.
Class: Metabolism > Carbohydrate metabolism

Glycolysis is the process of converting glucose into pyruvate and generating small amounts of ATP (energy) and NADH (reducing power). It is a central pathway that produces important precursor metabolites: six-carbon compounds of glucose-6P and fructose-6P and three-carbon compounds of glycerone-P, glyceraldehyde-3P, glycerate-3P, phosphoenolpyruvate, and pyruvate. Acetyl-CoA, another important precursor metabolite, is produced by oxidative decarboxylation of pyruvate. When the enzyme genes of this pathway are examined in completely sequenced genomes, the reaction steps of three-carbon compounds from glycerone-P to pyruvate form a conserved core module, which is found in almost all organisms and which sometimes contains operon structures in bacterial genomes. Gluconeogenesis is a synthesis pathway of glucose from noncarbohydrate precursors. It is essentially a reversal of glycolysis with minor variations of alternative paths.

[Glycolysis (Embden-Meyerhof pathway), glucose => pyruvate (module M00001, complete in this genome)]
1. alpha-D-Glucose => alpha-D-Glucose 6-phosphate. ATP + alpha-D-Glucose <=> ADP + alpha-D-Glucose 6-phosphate (R01786, EC 2.7.1.2). Catalysed by glucokinase: glk (SFV_2446).
2. alpha-D-Glucose 6-phosphate <=> D-Fructose 6-phosphate (R13199, EC 5.3.1.9). Catalysed by glucose-6-phosphate isomerase: pgi (SFV_4188).
3. D-Fructose 6-phosphate => D-Fructose 1,6-bisphosphate. ATP + D-Fructose 6-phosphate <=> ADP + D-Fructose 1,6-bisphosphate (R00756, EC 2.7.1.11). Catalysed by 6-phosphofructokinase 1: pfkA (SFV_3578); 6-phosphofructokinase 2: pfkB (SFV_1498).
4. D-Fructose 1,6-bisphosphate <=> Glycerone phosphate + D-Glyceraldehyde 3-phosphate (R01068, EC 4.1.2.13). Catalysed by fructose-bisphosphate aldolase, class II: fba (SFV_2971); fructose-bisphosphate aldolase, class I: SFV_2152.
5. Glycerone phosphate <=> D-Glyceraldehyde 3-phosphate. D-Glyceraldehyde 3-phosphate <=> Glycerone phosphate (R01015, EC 5.3.1.1). Catalysed by triosephosphate isomerase (TIM): tpiA (SFV_3575).
6. D-Glyceraldehyde 3-phosphate <=> 3-Phospho-D-glyceroyl phosphate. D-Glyceraldehyde 3-phosphate + Orthophosphate + NAD+ <=> 3-Phospho-D-glyceroyl phosphate + NADH + H+ (R01061, EC 1.2.1.12). Catalysed by glyceraldehyde 3-phosphate dehydrogenase (phosphorylating): gapA (SFV_1436), gapC (SFV_1790).
7. 3-Phospho-D-glyceroyl phosphate <=> 3-Phospho-D-glycerate. ATP + 3-Phospho-D-glycerate <=> ADP + 3-Phospho-D-glyceroyl phosphate (R01512, EC 2.7.2.3). Catalysed by phosphoglycerate kinase: pgk (SFV_2972).
8. 3-Phospho-D-glycerate <=> 2-Phospho-D-glycerate. 2-Phospho-D-glycerate <=> 3-Phospho-D-glycerate (R01518, EC 5.4.2.11, 5.4.2.12). Catalysed by 2,3-bisphosphoglycerate-dependent phosphoglycerate mutase: gpmA (SFV_0585); 2,3-bisphosphoglycerate-independent phosphoglycerate mutase: yibO (SFV_3917); 2,3-bisphosphoglycerate-dependent phosphoglycerate mutase: gpmB (SFV_4429).
9. 2-Phospho-D-glycerate <=> Phosphoenolpyruvate. 2-Phospho-D-glycerate <=> Phosphoenolpyruvate + H2O (R00658, EC 4.2.1.11). Catalysed by enolase 1/2/3: eno (SFV_2676).
10. Phosphoenolpyruvate => Pyruvate. ATP + Pyruvate <=> ADP + Phosphoenolpyruvate (R00200, EC 2.7.1.40). Catalysed by pyruvate kinase: pykF (SFV_1699), pykA (SFV_1856).

[Gluconeogenesis, oxaloacetate => fructose-6P (module M00003, complete in this genome)]
1. Oxaloacetate => Phosphoenolpyruvate. ATP + Oxaloacetate <=> ADP + Phosphoenolpyruvate + CO2 (R00341, EC 4.1.1.49). Catalysed by phosphoenolpyruvate carboxykinase (ATP): pckA (SFV_3408).
2. Phosphoenolpyruvate <=> 2-Phospho-D-glycerate. Reaction R00658 (eno), as in step 9 of module M00001.
3. 2-Phospho-D-glycerate <=> 3-Phospho-D-glycerate. Reaction R01518 (gpmA, yibO, gpmB), as in step 8 of module M00001.
4. 3-Phospho-D-glycerate <=> 3-Phospho-D-glyceroyl phosphate. Reaction R01512 (pgk), as in step 7 of module M00001.
5. 3-Phospho-D-glyceroyl phosphate <=> D-Glyceraldehyde 3-phosphate. Reaction R01061 (gapA, gapC), as in step 6 of module M00001.
6. D-Glyceraldehyde 3-phosphate <=> Glycerone phosphate. Reaction R01015 (tpiA), as in step 5 of module M00001.
7. Glycerone phosphate + D-Glyceraldehyde 3-phosphate <=> D-Fructose 1,6-bisphosphate. Reaction R01068 (fba, SFV_2152), as in step 4 of module M00001.
8. D-Fructose 1,6-bisphosphate => D-Fructose 6-phosphate. D-Fructose 1,6-bisphosphate + H2O <=> D-Fructose 6-phosphate + Orthophosphate (R00762, EC 3.1.3.11). Catalysed by fructose-1,6-bisphosphatase II: yggF (SFV_2982), glpX (SFV_3996); fructose-1,6-bisphosphatase I: fbp (SFV_4259).

[Pyruvate oxidation, pyruvate => acetyl-CoA (module M00307, complete in this genome)]
1. Pyruvate + Thiamin diphosphate => 2-(alpha-Hydroxyethyl)thiamine diphosphate. Pyruvate + Thiamin diphosphate <=> 2-(alpha-Hydroxyethyl)thiamine diphosphate + CO2 (R00014, EC 1.2.4.1). Catalysed by pyruvate dehydrogenase E1 component: aceE (SFV_0105).
2. 2-(alpha-Hydroxyethyl)thiamine diphosphate + Enzyme N6-(lipoyl)lysine <=> [Dihydrolipoyllysine-residue acetyltransferase] S-acetyldihydrolipoyllysine + Thiamin diphosphate (R03270, EC 1.2.4.1). Catalysed by pyruvate dehydrogenase E1 component: aceE.
3. [Dihydrolipoyllysine-residue acetyltransferase] S-acetyldihydrolipoyllysine <=> Acetyl-CoA + Enzyme N6-(dihydrolipoyl)lysine. Acetyl-CoA + Enzyme N6-(dihydrolipoyl)lysine <=> CoA + [Dihydrolipoyllysine-residue acetyltransferase] S-acetyldihydrolipoyllysine (R02569, EC 2.3.1.12). Catalysed by pyruvate dehydrogenase E2 component (dihydrolipoyllysine-residue acetyltransferase): aceF (SFV_0106).
Alternative to steps 1-3: Pyruvate => Acetyl-CoA. Pyruvate + CoA + NAD+ <=> Acetyl-CoA + CO2 + NADH + H+ (R00209, EC 1.2.1.104). Catalysed by pyruvate dehydrogenase E1 component: aceE; dihydrolipoyl dehydrogenase: lpdA (SFV_0107); pyruvate dehydrogenase E2 component (dihydrolipoyllysine-residue acetyltransferase): aceF. Alternatively: 2 Reduced ferredoxin + Acetyl-CoA + CO2 + 2 H+ <=> 2 Oxidized ferredoxin + Pyruvate + CoA (R01196, EC 1.2.7.1). Catalysed by pyruvate-ferredoxin/flavodoxin oxidoreductase: ydbK (SFV_1811). Alternatively: Pyruvate + CoA + Oxidized flavodoxin <=> Acetyl-CoA + CO2 + Reduced flavodoxin (R10866, EC 1.2.8.1). Catalysed by pyruvate-ferredoxin/flavodoxin oxidoreductase: ydbK.
4. Enzyme N6-(dihydrolipoyl)lysine <=> Enzyme N6-(lipoyl)lysine. Enzyme N6-(dihydrolipoyl)lysine + NAD+ <=> Enzyme N6-(lipoyl)lysine + NADH + H+ (R07618, EC 1.8.1.4). Catalysed by dihydrolipoyl dehydrogenase: lpdA.

[Further reactions]
alpha-D-Glucose <=> beta-D-Glucose (R01602, EC 5.1.3.3). Catalysed by aldose 1-epimerase: galM (SFV_0584).
beta-D-Glucose => beta-D-Glucose 6-phosphate. ATP + beta-D-Glucose <=> ADP + beta-D-Glucose 6-phosphate (R01600, EC 2.7.1.2). Catalysed by glucokinase: glk.
alpha-D-Glucose 6-phosphate <=> beta-D-Glucose 6-phosphate (R02739, EC 5.1.3.15, 5.3.1.9). Catalysed by glucose-6-phosphate 1-epimerase: yeaD (SFV_1435); glucose-6-phosphate isomerase: pgi.
alpha-D-Glucose 6-phosphate <=> beta-D-Fructose 6-phosphate (R02740, EC 5.3.1.9). Catalysed by glucose-6-phosphate isomerase: pgi.
Pyruvate <=> Phosphoenolpyruvate. ATP + Pyruvate + H2O <=> AMP + Phosphoenolpyruvate + Orthophosphate (R00199, EC 2.7.9.2). Catalysed by pyruvate, water dikinase: ppsA (SFV_1522).
Acetate => Acetyl-CoA. ATP + Acetate + CoA <=> AMP + Diphosphate + Acetyl-CoA (R00235, EC 6.2.1.1). Catalysed by acetyl-CoA synthetase: acs (SFV_4142).
Acetaldehyde <=> Acetate. Acetaldehyde + NADP+ + H2O <=> Acetate + NADPH + H+ (R00711, EC 1.2.1.-). Catalysed by aldehyde dehydrogenase: aldB (SFV_3945).
Ethanol <=> Acetaldehyde. Ethanol + NADP+ <=> Acetaldehyde + NADPH + H+ (R00746, EC 1.1.1.2). Catalysed by alcohol/geraniol dehydrogenase (NADP+): yjgB (SFV_4229).
Ethanol <=> Acetaldehyde. Ethanol + NAD+ <=> Acetaldehyde + NADH + H+ (R00754, EC 1.1.1.1). Catalysed by acetaldehyde dehydrogenase / alcohol dehydrogenase: adhE (SFV_1253); alcohol dehydrogenase: yiaY (SFV_3944).
D-Glucose 1-phosphate => alpha-D-Glucose. D-Glucose 1-phosphate + H2O <=> alpha-D-Glucose + Orthophosphate (R00947, EC 3.1.3.10). Catalysed by glucose-1-phosphatase: agp (SFV_1014); glucose-1-phosphatase: yihX (SFV_3614).
D-Glucose 1-phosphate <=> alpha-D-Glucose 6-phosphate (R00959, EC 5.4.2.2). Catalysed by phosphoglucomutase: pgm (SFV_0643).
D-Glucose => alpha-D-Glucose 6-phosphate. Protein N(pi)-phospho-L-histidine + D-Glucose <=> Protein histidine + alpha-D-Glucose 6-phosphate (R02738, EC 2.7.1.199). Catalysed by sugar PTS system EIIA component: crr (SFV_2469); glucose PTS system EIICB or EIICBA component: ptsG (SFV_1121); maltose/glucose PTS system EIICB component: malX (SFV_1638).
Salicin => Salicin 6-phosphate. Protein N(pi)-phospho-L-histidine + Salicin <=> Protein histidine + Salicin 6-phosphate (R04394, EC 2.7.1.-). Catalysed by beta-glucoside (arbutin/salicin/cellobiose) PTS system EIICB component: ascF (SFV_2790); sugar PTS system EIIA component: crr.
Salicin 6-phosphate => beta-D-Glucose 6-phosphate. Salicin 6-phosphate + H2O <=> Salicyl alcohol + beta-D-Glucose 6-phosphate (R05134, EC 3.2.1.86). Catalysed by 6-phospho-beta-glucosidase: celF (SFV_1486); 6-phospho-beta-glucosidase: ascB (SFV_2789), bglA (SFV_2949), bglB (SFV_3786).
Arbutin => Arbutin 6-phosphate. Protein N(pi)-phospho-L-histidine + Arbutin <=> Protein histidine + Arbutin 6-phosphate (R05132, EC 2.7.1.-). Catalysed by beta-glucoside (arbutin/salicin/cellobiose) PTS system EIICB component: ascF; sugar PTS system EIIA component: crr.
Arbutin 6-phosphate => beta-D-Glucose 6-phosphate. Arbutin 6-phosphate + H2O <=> Hydroquinone + beta-D-Glucose 6-phosphate (R05133, EC 3.2.1.86). Catalysed by 6-phospho-beta-glucosidase: celF; 6-phospho-beta-glucosidase: ascB, bglA, bglB.

[Compounds on the reference map, across all species]
Pyruvate; Acetyl-CoA; D-Glucose; Acetate; Oxaloacetate; Thiamin diphosphate; Phosphoenolpyruvate; Acetaldehyde; D-Fructose 6-phosphate; D-Glucose 1-phosphate; Glycerone phosphate; D-Glyceraldehyde 3-phosphate; (S)-Lactate; 3-Phospho-D-glycerate; beta-D-Glucose; 3-Phospho-D-glyceroyl phosphate; alpha-D-Glucose; D-Fructose 1,6-bisphosphate; Ethanol; 2-Phospho-D-glycerate; alpha-D-Glucose 6-phosphate; 2,3-Bisphospho-D-glycerate; beta-D-Glucose 6-phosphate; Salicin; 2-(alpha-Hydroxyethyl)thiamine diphosphate; Arbutin; Arbutin 6-phosphate; Salicin 6-phosphate; Enzyme N6-(lipoyl)lysine; Enzyme N6-(dihydrolipoyl)lysine; [Dihydrolipoyllysine-residue acetyltransferase] S-acetyldihydrolipoyllysine

[Modules complete in this genome]
Glycolysis, core module involving three-carbon compounds (M00002)
Gluconeogenesis, oxaloacetate => fructose-6P (M00003)
Glycolysis (Embden-Meyerhof pathway), glucose => pyruvate (M00001)
Pyruvate oxidation, pyruvate => acetyl-CoA (M00307)

[Related pathways]
Citrate cycle (TCA cycle); Pentose phosphate pathway; Starch and sucrose metabolism; Pyruvate metabolism; Propanoate metabolism; Carbon fixation by Calvin cycle
